AGORA2 Enterococcus faecium 7330884 2: Vitamin B6 metabolism
Organism: Enterococcus faecium 7330884 2
4 reactions and 5 genes.

1. Erythrose 4-phosphate dehydrogenase, EC 1.2.1.72
   D-Erythrose 4-phosphate + H2O + NAD+ <=> 4-Phospho-D-erythronate + 2 H+ + NADH  (cytosol)
   Genes: 1157423.3.1452.peg or 1157423.3.1915.peg

2. Erythronate 4-phosphate (4per) dehydrogenase, EC 1.1.1.290
   4-Phospho-D-erythronate + NAD+ <=> H+ + NADH + 2-Oxo-3-hydroxy-4-phosphobutanoate  (cytosol)
   Genes: 1157423.3.638_4.peg or 1157423.3.953_4.peg

3. Pyridoxine biosynthesis glutamine amidotransferase, EC 2.4.2.-
   Glyceraldehyde 3-phosphate + L-glutamine + D-ribulose 5-phosphate(2-) => L-glutamate + 3 H2O + H+ + phosphate + Pyridoxal 5-phosphate  (cytosol)

4. Pyridoxal Kinase, EC 2.7.1.35
   ATP + Pyridoxal => ADP + H+ + Pyridoxal 5-phosphate  (cytosol)
   Genes: 1157423.3.1349_12.peg

Genes: 1157423.3.1452.peg, 1157423.3.1915.peg, 1157423.3.638_4.peg, 1157423.3.953_4.peg, 1157423.3.1349_12.peg